Pathway: Metabolic pathways - Pandoraea sputorum (part 1 of 8)
KEGG pathway pspu01100
Organism: Pandoraea sputorum (Prokaryotes > Bacteria > Betaproteobacteria > Pandoraea)
Derived from the reference map by orthology, which does not show that the pathway is active here.
Only part of this genome's gene assignments is listed here.
Class: Pathway map

Fatty acid biosynthesis, elongation (module M00083, complete in this genome):
1. Acetyl-[acyl-carrier protein] + Malonyl-[acyl-carrier protein] <=> Acetoacetyl-[acp]. Acetyl-[acyl-carrier protein] + Malonyl-[acyl-carrier protein] <=> Acetoacetyl-[acp] + CO2 + Acyl-carrier protein (R04355, EC 2.3.1.179). Catalysed by 3-oxoacyl-[acyl-carrier-protein] synthase II: NA29_25035.
2. Acetoacetyl-[acp] <=> (3R)-3-Hydroxybutanoyl-[acyl-carrier protein]. (3R)-3-Hydroxybutanoyl-[acyl-carrier protein] + NADP+ <=> Acetoacetyl-[acp] + NADPH + H+ (R04533, EC 1.1.1.100). Catalysed by 3-oxoacyl-[acyl-carrier protein] reductase: NA29_14515, fabG (NA29_21650), NA29_23505, NA29_24110.
3. (3R)-3-Hydroxybutanoyl-[acyl-carrier protein] <=> But-2-enoyl-[acyl-carrier protein]. (3R)-3-Hydroxybutanoyl-[acyl-carrier protein] <=> But-2-enoyl-[acyl-carrier protein] + H2O (R04428, EC 4.2.1.59). Catalysed by 3-hydroxyacyl-[acyl-carrier-protein] dehydratase: NA29_17350.
4. But-2-enoyl-[acyl-carrier protein] <=> Butyryl-[acp]. Butyryl-[acp] + NAD+ <=> But-2-enoyl-[acyl-carrier protein] + NADH + H+ (R04429, EC 1.3.1.9). Catalysed by enoyl-[acyl-carrier protein] reductase / trans-2-enoyl-CoA reductase (NAD+): NA29_10105; enoyl-[acyl-carrier protein] reductase II: NA29_08300.
5. Butyryl-[acp] + Malonyl-[acyl-carrier protein] <=> 3-Oxohexanoyl-[acp]. Butyryl-[acp] + Malonyl-[acyl-carrier protein] <=> 3-Oxohexanoyl-[acp] + CO2 + Acyl-carrier protein (R04952, EC 2.3.1.179). Catalysed by 3-oxoacyl-[acyl-carrier-protein] synthase II: NA29_25035.
6. 3-Oxohexanoyl-[acp] <=> (3R)-3-Hydroxyhexanoyl-[acyl-carrier protein]. (3R)-3-Hydroxyhexanoyl-[acyl-carrier protein] + NADP+ <=> 3-Oxohexanoyl-[acp] + NADPH + H+ (R04953, EC 1.1.1.100). Catalysed by 3-oxoacyl-[acyl-carrier protein] reductase: NA29_14515, fabG, NA29_23505, NA29_24110.
7. (3R)-3-Hydroxyhexanoyl-[acyl-carrier protein] <=> trans-Hex-2-enoyl-[acp]. (3R)-3-Hydroxyhexanoyl-[acyl-carrier protein] <=> trans-Hex-2-enoyl-[acp] + H2O (R04954, EC 4.2.1.59). Catalysed by 3-hydroxyacyl-[acyl-carrier-protein] dehydratase: NA29_17350.
8. trans-Hex-2-enoyl-[acp] <=> Hexanoyl-[acp]. Hexanoyl-[acp] + NAD+ <=> trans-Hex-2-enoyl-[acp] + NADH + H+ (R04955, EC 1.3.1.9). Catalysed by enoyl-[acyl-carrier protein] reductase / trans-2-enoyl-CoA reductase (NAD+): NA29_10105; enoyl-[acyl-carrier protein] reductase II: NA29_08300.
9. Hexanoyl-[acp] + Malonyl-[acyl-carrier protein] <=> 3-Oxooctanoyl-[acp]. Hexanoyl-[acp] + Malonyl-[acyl-carrier protein] <=> 3-Oxooctanoyl-[acp] + CO2 + Acyl-carrier protein (R04957, EC 2.3.1.179). Catalysed by 3-oxoacyl-[acyl-carrier-protein] synthase II: NA29_25035.
10. 3-Oxooctanoyl-[acp] <=> (3R)-3-Hydroxyoctanoyl-[acyl-carrier protein]. (3R)-3-Hydroxyoctanoyl-[acyl-carrier protein] + NADP+ <=> 3-Oxooctanoyl-[acp] + NADPH + H+ (R04536, EC 1.1.1.100). Catalysed by 3-oxoacyl-[acyl-carrier protein] reductase: NA29_14515, fabG, NA29_23505, NA29_24110.
11. (3R)-3-Hydroxyoctanoyl-[acyl-carrier protein] <=> trans-Oct-2-enoyl-[acp]. (3R)-3-Hydroxyoctanoyl-[acyl-carrier protein] <=> trans-Oct-2-enoyl-[acp] + H2O (R04537, EC 4.2.1.59). Catalysed by 3-hydroxyacyl-[acyl-carrier-protein] dehydratase: NA29_17350.
12. trans-Oct-2-enoyl-[acp] <=> Octanoyl-[acp]. Octanoyl-[acp] + NAD+ <=> trans-Oct-2-enoyl-[acp] + NADH + H+ (R04958, EC 1.3.1.9). Catalysed by enoyl-[acyl-carrier protein] reductase / trans-2-enoyl-CoA reductase (NAD+): NA29_10105; enoyl-[acyl-carrier protein] reductase II: NA29_08300.
13. Octanoyl-[acp] + Malonyl-[acyl-carrier protein] <=> 3-Oxodecanoyl-[acp]. Octanoyl-[acp] + Malonyl-[acyl-carrier protein] <=> 3-Oxodecanoyl-[acp] + CO2 + Acyl-carrier protein (R04960, EC 2.3.1.179). Catalysed by 3-oxoacyl-[acyl-carrier-protein] synthase II: NA29_25035.
14. 3-Oxodecanoyl-[acp] <=> (3R)-3-Hydroxydecanoyl-[acyl-carrier protein]. (3R)-3-Hydroxydecanoyl-[acyl-carrier protein] + NADP+ <=> 3-Oxodecanoyl-[acp] + NADPH (R04534, EC 1.1.1.100). Catalysed by 3-oxoacyl-[acyl-carrier protein] reductase: NA29_14515, fabG, NA29_23505, NA29_24110.
15. (3R)-3-Hydroxydecanoyl-[acyl-carrier protein] <=> trans-Dec-2-enoyl-[acp]. (3R)-3-Hydroxydecanoyl-[acyl-carrier protein] <=> trans-Dec-2-enoyl-[acp] + H2O (R04535, EC 4.2.1.59). Catalysed by 3-hydroxyacyl-[acyl-carrier-protein] dehydratase: NA29_17350.
16. trans-Dec-2-enoyl-[acp] <=> Decanoyl-[acp]. Decanoyl-[acp] + NAD+ <=> trans-Dec-2-enoyl-[acp] + NADH + H+ (R04961, EC 1.3.1.9). Catalysed by enoyl-[acyl-carrier protein] reductase / trans-2-enoyl-CoA reductase (NAD+): NA29_10105; enoyl-[acyl-carrier protein] reductase II: NA29_08300.
17. Decanoyl-[acp] + Malonyl-[acyl-carrier protein] <=> 3-Oxododecanoyl-[acp]. Decanoyl-[acp] + Malonyl-[acyl-carrier protein] <=> 3-Oxododecanoyl-[acp] + CO2 + Acyl-carrier protein (R04963, EC 2.3.1.179). Catalysed by 3-oxoacyl-[acyl-carrier-protein] synthase II: NA29_25035.
18. 3-Oxododecanoyl-[acp] <=> (3R)-3-Hydroxydodecanoyl-[acyl-carrier protein]. (3R)-3-Hydroxydodecanoyl-[acyl-carrier protein] + NADP+ <=> 3-Oxododecanoyl-[acp] + NADPH + H+ (R04964, EC 1.1.1.100). Catalysed by 3-oxoacyl-[acyl-carrier protein] reductase: NA29_14515, fabG, NA29_23505, NA29_24110.
19. (3R)-3-Hydroxydodecanoyl-[acyl-carrier protein] <=> trans-Dodec-2-enoyl-[acp]. (3R)-3-Hydroxydodecanoyl-[acyl-carrier protein] <=> trans-Dodec-2-enoyl-[acp] + H2O (R04965, EC 4.2.1.59). Catalysed by 3-hydroxyacyl-[acyl-carrier-protein] dehydratase: NA29_17350.
20. trans-Dodec-2-enoyl-[acp] <=> Dodecanoyl-[acyl-carrier protein]. Dodecanoyl-[acyl-carrier protein] + NAD+ <=> trans-Dodec-2-enoyl-[acp] + NADH + H+ (R04724, EC 1.3.1.9). Catalysed by enoyl-[acyl-carrier protein] reductase / trans-2-enoyl-CoA reductase (NAD+): NA29_10105; enoyl-[acyl-carrier protein] reductase II: NA29_08300.
21. Dodecanoyl-[acyl-carrier protein] + Malonyl-[acyl-carrier protein] <=> 3-Oxotetradecanoyl-[acp]. Dodecanoyl-[acyl-carrier protein] + Malonyl-[acyl-carrier protein] <=> 3-Oxotetradecanoyl-[acp] + CO2 + Acyl-carrier protein (R04726, EC 2.3.1.179). Catalysed by 3-oxoacyl-[acyl-carrier-protein] synthase II: NA29_25035.
22. 3-Oxotetradecanoyl-[acp] <=> (3R)-3-Hydroxytetradecanoyl-[acyl-carrier protein]. (3R)-3-Hydroxytetradecanoyl-[acyl-carrier protein] + NADP+ <=> 3-Oxotetradecanoyl-[acp] + NADPH + H+ (R04566, EC 1.1.1.100). Catalysed by 3-oxoacyl-[acyl-carrier protein] reductase: NA29_14515, fabG, NA29_23505, NA29_24110.
23. (3R)-3-Hydroxytetradecanoyl-[acyl-carrier protein] <=> trans-Tetradec-2-enoyl-[acp]. (3R)-3-Hydroxytetradecanoyl-[acyl-carrier protein] <=> trans-Tetradec-2-enoyl-[acp] + H2O (R04568, EC 4.2.1.59). Catalysed by 3-hydroxyacyl-[acyl-carrier-protein] dehydratase: NA29_17350.
24. trans-Tetradec-2-enoyl-[acp] <=> Tetradecanoyl-[acp]. Tetradecanoyl-[acp] + NAD+ <=> trans-Tetradec-2-enoyl-[acp] + NADH + H+ (R04966, EC 1.3.1.9). Catalysed by enoyl-[acyl-carrier protein] reductase / trans-2-enoyl-CoA reductase (NAD+): NA29_10105; enoyl-[acyl-carrier protein] reductase II: NA29_08300.
25. Tetradecanoyl-[acp] + Malonyl-[acyl-carrier protein] <=> 3-Oxohexadecanoyl-[acp]. Tetradecanoyl-[acp] + Malonyl-[acyl-carrier protein] <=> 3-Oxohexadecanoyl-[acp] + CO2 + Acyl-carrier protein (R04968, EC 2.3.1.179). Catalysed by 3-oxoacyl-[acyl-carrier-protein] synthase II: NA29_25035.
26. 3-Oxohexadecanoyl-[acp] <=> (3R)-3-Hydroxypalmitoyl-[acyl-carrier protein]. (3R)-3-Hydroxypalmitoyl-[acyl-carrier protein] + NADP+ <=> 3-Oxohexadecanoyl-[acp] + NADPH + H+ (R04543, EC 1.1.1.100). Catalysed by 3-oxoacyl-[acyl-carrier protein] reductase: NA29_14515, fabG, NA29_23505, NA29_24110.
27. (3R)-3-Hydroxypalmitoyl-[acyl-carrier protein] <=> trans-Hexadec-2-enoyl-[acp]. (3R)-3-Hydroxypalmitoyl-[acyl-carrier protein] <=> trans-Hexadec-2-enoyl-[acp] + H2O (R04544, EC 4.2.1.59). Catalysed by 3-hydroxyacyl-[acyl-carrier-protein] dehydratase: NA29_17350.
28. trans-Hexadec-2-enoyl-[acp] <=> Hexadecanoyl-[acp]. Hexadecanoyl-[acp] + NAD+ <=> trans-Hexadec-2-enoyl-[acp] + NADH + H+ (R04969, EC 1.3.1.9). Catalysed by enoyl-[acyl-carrier protein] reductase / trans-2-enoyl-CoA reductase (NAD+): NA29_10105; enoyl-[acyl-carrier protein] reductase II: NA29_08300.

beta-Oxidation (module M00087, complete in this genome):
1. Palmitoyl-CoA <=> trans-Hexadec-2-enoyl-CoA. Palmitoyl-CoA + FAD <=> trans-Hexadec-2-enoyl-CoA + FADH2 (R01279, EC 1.3.8.7, 1.3.99.-). Catalysed by acyl-CoA dehydrogenase: NA29_19100; acyl-CoA dehydrogenase: NA29_14520.
2. trans-Hexadec-2-enoyl-CoA <=> (S)-3-Hydroxyhexadecanoyl-CoA. (S)-3-Hydroxyhexadecanoyl-CoA <=> trans-Hexadec-2-enoyl-CoA + H2O (R04738, EC 4.2.1.17). Catalysed by enoyl-CoA hydratase: NA29_01485.
3. (S)-3-Hydroxyhexadecanoyl-CoA <=> 3-Oxopalmitoyl-CoA. (S)-3-Hydroxyhexadecanoyl-CoA + NAD+ <=> 3-Oxopalmitoyl-CoA + NADH + H+ (R04737, EC 1.1.1.35). Catalysed by 3-hydroxyacyl-CoA dehydrogenase: NA29_08715, NA29_14655.
4. 3-Oxopalmitoyl-CoA <=> Tetradecanoyl-CoA + Acetyl-CoA. Tetradecanoyl-CoA + Acetyl-CoA <=> CoA + 3-Oxopalmitoyl-CoA (R03991, EC 2.3.1.16). Catalysed by acetyl-CoA acyltransferase: NA29_08720.
5. Tetradecanoyl-CoA <=> trans-Tetradec-2-enoyl-CoA. Tetradecanoyl-CoA + FAD <=> trans-Tetradec-2-enoyl-CoA + FADH2 (R03990, EC 1.3.8.7, 1.3.99.-). Catalysed by acyl-CoA dehydrogenase: NA29_19100; acyl-CoA dehydrogenase: NA29_14520.
6. trans-Tetradec-2-enoyl-CoA <=> (S)-3-Hydroxytetradecanoyl-CoA. (S)-3-Hydroxytetradecanoyl-CoA <=> trans-Tetradec-2-enoyl-CoA + H2O (R04740, EC 4.2.1.17). Catalysed by enoyl-CoA hydratase: NA29_01485.
7. (S)-3-Hydroxytetradecanoyl-CoA <=> 3-Oxotetradecanoyl-CoA. (S)-3-Hydroxytetradecanoyl-CoA + NAD+ <=> 3-Oxotetradecanoyl-CoA + NADH (R04739, EC 1.1.1.35). Catalysed by 3-hydroxyacyl-CoA dehydrogenase: NA29_08715, NA29_14655.
8. 3-Oxotetradecanoyl-CoA <=> Lauroyl-CoA + Acetyl-CoA. Lauroyl-CoA + Acetyl-CoA <=> CoA + 3-Oxotetradecanoyl-CoA (R03858, EC 2.3.1.16). Catalysed by acetyl-CoA acyltransferase: NA29_08720.
9. Lauroyl-CoA <=> 2-trans-Dodecenoyl-CoA. Lauroyl-CoA + FAD <=> 2-trans-Dodecenoyl-CoA + FADH2 (R03857, EC 1.3.8.7, 1.3.99.-). Catalysed by acyl-CoA dehydrogenase: NA29_19100; acyl-CoA dehydrogenase: NA29_14520.
10. 2-trans-Dodecenoyl-CoA <=> (S)-3-Hydroxydodecanoyl-CoA. (S)-3-Hydroxydodecanoyl-CoA <=> 2-trans-Dodecenoyl-CoA + H2O (R04170, EC 4.2.1.17). Catalysed by enoyl-CoA hydratase: NA29_01485.
11. (S)-3-Hydroxydodecanoyl-CoA <=> 3-Oxododecanoyl-CoA. (S)-3-Hydroxydodecanoyl-CoA + NAD+ <=> 3-Oxododecanoyl-CoA + NADH + H+ (R04741, EC 1.1.1.35). Catalysed by 3-hydroxyacyl-CoA dehydrogenase: NA29_08715, NA29_14655.
12. 3-Oxododecanoyl-CoA <=> Decanoyl-CoA + Acetyl-CoA. Decanoyl-CoA + Acetyl-CoA <=> CoA + 3-Oxododecanoyl-CoA (R04742, EC 2.3.1.16). Catalysed by acetyl-CoA acyltransferase: NA29_08720.
13. Decanoyl-CoA <=> trans-Dec-2-enoyl-CoA. Decanoyl-CoA + FAD <=> trans-Dec-2-enoyl-CoA + FADH2 (R04754, EC 1.3.8.7, 1.3.99.-). Catalysed by acyl-CoA dehydrogenase: NA29_19100; acyl-CoA dehydrogenase: NA29_14520.
14. trans-Dec-2-enoyl-CoA <=> (S)-Hydroxydecanoyl-CoA. (S)-Hydroxydecanoyl-CoA <=> trans-Dec-2-enoyl-CoA + H2O (R04744, EC 4.2.1.17). Catalysed by enoyl-CoA hydratase: NA29_01485.
15. (S)-Hydroxydecanoyl-CoA <=> 3-Oxodecanoyl-CoA. (S)-Hydroxydecanoyl-CoA + NAD+ <=> 3-Oxodecanoyl-CoA + NADH + H+ (R04743, EC 1.1.1.35). Catalysed by 3-hydroxyacyl-CoA dehydrogenase: NA29_08715, NA29_14655.
16. 3-Oxodecanoyl-CoA <=> Octanoyl-CoA + Acetyl-CoA. Octanoyl-CoA + Acetyl-CoA <=> CoA + 3-Oxodecanoyl-CoA (R03778, EC 2.3.1.16). Catalysed by acetyl-CoA acyltransferase: NA29_08720.
17. Octanoyl-CoA <=> trans-Oct-2-enoyl-CoA. Octanoyl-CoA + FAD <=> trans-Oct-2-enoyl-CoA + FADH2 (R03777, EC 1.3.8.7, 1.3.99.-). Catalysed by acyl-CoA dehydrogenase: NA29_19100; acyl-CoA dehydrogenase: NA29_14520.
18. trans-Oct-2-enoyl-CoA <=> (S)-3-Hydroxyoctanoyl-CoA. (S)-3-Hydroxyoctanoyl-CoA <=> trans-Oct-2-enoyl-CoA + H2O (R04746, EC 4.2.1.17). Catalysed by enoyl-CoA hydratase: NA29_01485.
19. (S)-3-Hydroxyoctanoyl-CoA <=> 3-Oxooctanoyl-CoA. (S)-3-Hydroxyoctanoyl-CoA + NAD+ <=> 3-Oxooctanoyl-CoA + NADH + H+ (R04745, EC 1.1.1.35). Catalysed by 3-hydroxyacyl-CoA dehydrogenase: NA29_08715, NA29_14655.
20. 3-Oxooctanoyl-CoA <=> Hexanoyl-CoA + Acetyl-CoA. Hexanoyl-CoA + Acetyl-CoA <=> CoA + 3-Oxooctanoyl-CoA (R04747, EC 2.3.1.16). Catalysed by acetyl-CoA acyltransferase: NA29_08720.
21. Hexanoyl-CoA <=> trans-Hex-2-enoyl-CoA. Hexanoyl-CoA + FAD <=> trans-Hex-2-enoyl-CoA + FADH2 (R04751, EC 1.3.8.7, 1.3.99.-). Catalysed by acyl-CoA dehydrogenase: NA29_19100; acyl-CoA dehydrogenase: NA29_14520.
22. trans-Hex-2-enoyl-CoA <=> (S)-Hydroxyhexanoyl-CoA. (S)-Hydroxyhexanoyl-CoA <=> trans-Hex-2-enoyl-CoA + H2O (R04749, EC 4.2.1.17). Catalysed by enoyl-CoA hydratase: NA29_01485.
23. (S)-Hydroxyhexanoyl-CoA <=> 3-Oxohexanoyl-CoA. (S)-Hydroxyhexanoyl-CoA + NAD+ <=> 3-Oxohexanoyl-CoA + NADH + H+ (R04748, EC 1.1.1.35). Catalysed by 3-hydroxyacyl-CoA dehydrogenase: NA29_08715, NA29_14655.
24. 3-Oxohexanoyl-CoA <=> Butanoyl-CoA + Acetyl-CoA. Acetyl-CoA + Butanoyl-CoA <=> CoA + 3-Oxohexanoyl-CoA (R01177, EC 2.3.1.16, 2.3.1.9). Catalysed by acetyl-CoA C-acetyltransferase: NA29_04855, NA29_06345, NA29_14150, NA29_14175, NA29_14505, NA29_23450; acetyl-CoA acyltransferase: NA29_08720.
25. Butanoyl-CoA <=> Crotonoyl-CoA. Butanoyl-CoA + FAD <=> FADH2 + Crotonoyl-CoA (R01175, EC 1.3.8.7, 1.3.99.-). Catalysed by acyl-CoA dehydrogenase: NA29_19100; acyl-CoA dehydrogenase: NA29_14520.
26. Crotonoyl-CoA <=> (S)-3-Hydroxybutanoyl-CoA. (S)-3-Hydroxybutanoyl-CoA <=> Crotonoyl-CoA + H2O (R03026, EC 4.2.1.150, 4.2.1.17). Catalysed by enoyl-CoA hydratase: NA29_01485; short-chain-enoyl-CoA hydratase: NA29_20510.
27. (S)-3-Hydroxybutanoyl-CoA <=> Acetoacetyl-CoA. (S)-3-Hydroxybutanoyl-CoA + NAD+ <=> Acetoacetyl-CoA + NADH + H+ (R01975, EC 1.1.1.35). Catalysed by 3-hydroxyacyl-CoA dehydrogenase: NA29_08715, NA29_14655.
28. Acetoacetyl-CoA <=> Acetyl-CoA. 2 Acetyl-CoA <=> CoA + Acetoacetyl-CoA (R00238, EC 2.3.1.16, 2.3.1.9). Catalysed by acetyl-CoA C-acetyltransferase: NA29_04855, NA29_06345, NA29_14150, NA29_14175, NA29_14505, NA29_23450; acetyl-CoA acyltransferase: NA29_08720.

Citrate cycle (TCA cycle, Krebs cycle) (module M00009, complete in this genome):
1. Acetyl-CoA + Oxaloacetate <=> Citrate. Citrate + CoA <=> Acetyl-CoA + H2O + Oxaloacetate (R00351, EC 2.3.3.1, 2.3.3.5). Catalysed by citrate synthase: NA29_16495, NA29_18975, NA29_21180; 2-methylcitrate synthase: NA29_12380.
2. Citrate <=> Isocitrate. Citrate <=> cis-Aconitate + H2O (R01325, EC 4.2.1.3). Catalysed by aconitate hydratase: NA29_15695, NA29_19020; aconitate hydratase 2 / 2-methylisocitrate dehydratase: NA29_12910. Then: Isocitrate <=> cis-Aconitate + H2O (R01900, EC 4.2.1.3). Catalysed by aconitate hydratase: NA29_15695, NA29_19020; aconitate hydratase 2 / 2-methylisocitrate dehydratase: NA29_12910. Alternatively: Citrate <=> Isocitrate (R01324, EC 4.2.1.3). Catalysed by aconitate hydratase: NA29_15695, NA29_19020; aconitate hydratase 2 / 2-methylisocitrate dehydratase: NA29_12910.
3. Isocitrate <=> 2-Oxoglutarate. Isocitrate + NADP+ <=> Oxalosuccinate + NADPH + H+ (R01899, EC 1.1.1.42). Catalysed by isocitrate dehydrogenase: NA29_11260, NA29_24140. Then: Oxalosuccinate <=> 2-Oxoglutarate + CO2 (R00268, EC 1.1.1.42). Catalysed by isocitrate dehydrogenase: NA29_11260, NA29_24140. Alternatively: Isocitrate + NADP+ <=> 2-Oxoglutarate + CO2 + NADPH + H+ (R00267, EC 1.1.1.42). Catalysed by isocitrate dehydrogenase: NA29_11260, NA29_24140.
4. 2-Oxoglutarate + Enzyme N6-(lipoyl)lysine => [Dihydrolipoyllysine-residue succinyltransferase] S-succinyldihydrolipoyllysine. 2-Oxoglutarate + Thiamin diphosphate <=> 3-Carboxy-1-hydroxypropyl-ThPP + CO2 (R00621, EC 1.2.4.2). Catalysed by 2-oxoglutarate dehydrogenase E1 component: NA29_13955. Then: 3-Carboxy-1-hydroxypropyl-ThPP + Enzyme N6-(lipoyl)lysine <=> [Dihydrolipoyllysine-residue succinyltransferase] S-succinyldihydrolipoyllysine + Thiamin diphosphate (R03316, EC 1.2.4.2). Catalysed by 2-oxoglutarate dehydrogenase E1 component: NA29_13955. Alternatively: 2-Oxoglutarate + Enzyme N6-(lipoyl)lysine <=> [Dihydrolipoyllysine-residue succinyltransferase] S-succinyldihydrolipoyllysine + CO2 (R01700, EC 1.2.4.2). Catalysed by 2-oxoglutarate dehydrogenase E1 component: NA29_13955.
5. [Dihydrolipoyllysine-residue succinyltransferase] S-succinyldihydrolipoyllysine => Succinyl-CoA + Enzyme N6-(dihydrolipoyl)lysine. Succinyl-CoA + Enzyme N6-(dihydrolipoyl)lysine <=> CoA + [Dihydrolipoyllysine-residue succinyltransferase] S-succinyldihydrolipoyllysine (R02570, EC 2.3.1.61). Catalysed by 2-oxoglutarate dehydrogenase E2 component (dihydrolipoamide succinyltransferase): NA29_13960.
6. Enzyme N6-(dihydrolipoyl)lysine <=> Enzyme N6-(lipoyl)lysine. Enzyme N6-(dihydrolipoyl)lysine + NAD+ <=> Enzyme N6-(lipoyl)lysine + NADH + H+ (R07618, EC 1.8.1.4). Catalysed by dihydrolipoyl dehydrogenase: NA29_13965, NA29_18460.
7. Succinyl-CoA <=> Succinate. ATP + Succinate + CoA <=> ADP + Orthophosphate + Succinyl-CoA (R00405, EC 6.2.1.5). Catalysed by succinyl-CoA synthetase alpha subunit: NA29_00615; succinyl-CoA synthetase beta subunit: NA29_00620. Alternatively: Succinyl-CoA + Acetate <=> Acetyl-CoA + Succinate (R10343, EC 2.8.3.18). Catalysed by succinyl-CoA:acetate CoA-transferase: NA29_12265.
8. Succinate <=> Fumarate. Quinone + Succinate <=> Hydroquinone + Fumarate (R02164, EC 1.3.5.1). Catalysed by succinate dehydrogenase flavoprotein subunit: NA29_12925, NA29_18990; succinate dehydrogenase iron-sulfur subunit: NA29_18985; succinate dehydrogenase cytochrome b subunit: NA29_12935, NA29_19000; succinate dehydrogenase membrane anchor subunit: NA29_18995.
9. Fumarate <=> (S)-Malate. (S)-Malate <=> Fumarate + H2O (R01082, EC 4.2.1.2). Catalysed by fumarate hydratase, class I: NA29_09200; fumarate hydratase, class II: NA29_04105.
10. (S)-Malate <=> Oxaloacetate. (S)-Malate + NAD+ <=> Oxaloacetate + NADH + H+ (R00342, EC 1.1.1.37). Catalysed by malate dehydrogenase: NA29_19010. Alternatively: (S)-Malate + Quinone <=> Oxaloacetate + Hydroquinone (R00361, EC 1.1.5.4). Catalysed by malate dehydrogenase (quinone): NA29_16105.

Tetrahydrofolate biosynthesis, GTP => THF (module M00126, complete in this genome):
1. GTP <=> Formamidopyrimidine nucleoside triphosphate. GTP + H2O <=> Formamidopyrimidine nucleoside triphosphate (R00428, EC 3.5.4.16). Catalysed by GTP cyclohydrolase IA: NA29_12475; GTP cyclohydrolase IB: NA29_12175.
2. Formamidopyrimidine nucleoside triphosphate <=> 2,5-Diaminopyrimidine nucleoside triphosphate. Formamidopyrimidine nucleoside triphosphate + H2O <=> 2,5-Diaminopyrimidine nucleoside triphosphate + Formate (R05046, EC 3.5.4.16). Catalysed by GTP cyclohydrolase IA: NA29_12475; GTP cyclohydrolase IB: NA29_12175.
3. 2,5-Diaminopyrimidine nucleoside triphosphate <=> 2,5-Diamino-6-(5'-triphosphoryl-3',4'-trihydroxy-2'-oxopentyl)-amino-4-oxopyrimidine (R05048, EC 3.5.4.16). Catalysed by GTP cyclohydrolase IA: NA29_12475; GTP cyclohydrolase IB: NA29_12175.
4. 2,5-Diamino-6-(5'-triphosphoryl-3',4'-trihydroxy-2'-oxopentyl)-amino-4-oxopyrimidine <=> 7,8-Dihydroneopterin 3'-triphosphate. 7,8-Dihydroneopterin 3'-triphosphate + H2O <=> 2,5-Diamino-6-(5'-triphosphoryl-3',4'-trihydroxy-2'-oxopentyl)-amino-4-oxopyrimidine (R04639, EC 3.5.4.16). Catalysed by GTP cyclohydrolase IA: NA29_12475; GTP cyclohydrolase IB: NA29_12175.
5. 7,8-Dihydroneopterin 3'-triphosphate <=> Dihydroneopterin phosphate. 7,8-Dihydroneopterin 3'-triphosphate + H2O <=> Dihydroneopterin phosphate + Diphosphate (R04638, EC 3.6.1.67). Catalysed by dihydroneopterin triphosphate diphosphatase: NA29_08695.
6. Dihydroneopterin phosphate <=> 7,8-Dihydroneopterin. Reaction R04621.
7. 7,8-Dihydroneopterin <=> 6-(Hydroxymethyl)-7,8-dihydropterin. 7,8-Dihydroneopterin <=> Glycolaldehyde + 6-(Hydroxymethyl)-7,8-dihydropterin (R03504, EC 4.1.2.25). Catalysed by 7,8-dihydroneopterin aldolase/epimerase/oxygenase: NA29_05850.
8. 6-(Hydroxymethyl)-7,8-dihydropterin <=> 6-Hydroxymethyl-7,8-dihydropterin diphosphate. ATP + 6-(Hydroxymethyl)-7,8-dihydropterin <=> AMP + 6-Hydroxymethyl-7,8-dihydropterin diphosphate (R03503, EC 2.7.6.3). Catalysed by 2-amino-4-hydroxy-6-hydroxymethyldihydropteridine diphosphokinase: NA29_24395.
9. From the product of step 7: 6-(Hydroxymethyl)-7,8-dihydropterin <=> Dihydropteroate. 6-(Hydroxymethyl)-7,8-dihydropterin + 4-Aminobenzoate <=> Dihydropteroate + H2O (R03066, EC 2.5.1.15). Catalysed by dihydropteroate synthase: NA29_11510.
10. From the product of step 8: 6-Hydroxymethyl-7,8-dihydropterin diphosphate <=> Dihydropteroate. 6-Hydroxymethyl-7,8-dihydropterin diphosphate + 4-Aminobenzoate <=> Diphosphate + Dihydropteroate (R03067, EC 2.5.1.15). Catalysed by dihydropteroate synthase: NA29_11510.
11. Dihydropteroate <=> Dihydrofolate. ATP + Dihydropteroate + L-Glutamate <=> ADP + Orthophosphate + Dihydrofolate (R02237, EC 6.3.2.12, 6.3.2.17). Catalysed by dihydrofolate synthase / folylpolyglutamate synthase: NA29_18910.
12. Dihydrofolate <=> Tetrahydrofolate. Tetrahydrofolate + NAD+ <=> Dihydrofolate + NADH + H+ (R00936, EC 1.5.1.3). Catalysed by dihydrofolate reductase: NA29_19780. Alternatively: Tetrahydrofolate + NADP+ <=> Dihydrofolate + NADPH + H+ (R00939, EC 1.5.1.3). Catalysed by dihydrofolate reductase: NA29_19780.

De novo purine biosynthesis, PRPP + glutamine => IMP (module M00048, complete in this genome):
1. 5-Phospho-alpha-D-ribose 1-diphosphate + L-Glutamine <=> 5-Phosphoribosylamine. 5-Phosphoribosylamine + Diphosphate + L-Glutamate <=> L-Glutamine + 5-Phospho-alpha-D-ribose 1-diphosphate + H2O (R01072, EC 2.4.2.14). Catalysed by amidophosphoribosyltransferase: NA29_18895.
2. 5-Phosphoribosylamine <=> 5'-Phosphoribosylglycinamide. ATP + 5-Phosphoribosylamine + Glycine <=> ADP + Orthophosphate + 5'-Phosphoribosylglycinamide (R04144, EC 6.3.4.13). Catalysed by phosphoribosylamine---glycine ligase: NA29_23530.
3. 5'-Phosphoribosylglycinamide <=> 5'-Phosphoribosyl-N-formylglycinamide. 10-Formyltetrahydrofolate + 5'-Phosphoribosylglycinamide <=> Tetrahydrofolate + 5'-Phosphoribosyl-N-formylglycinamide (R04325, EC 2.1.2.2). Catalysed by phosphoribosylglycinamide formyltransferase 1: NA29_24025. Alternatively: Formate + ATP + 5'-Phosphoribosylglycinamide <=> ADP + Orthophosphate + 5'-Phosphoribosyl-N-formylglycinamide (R06974, EC 6.3.1.21). Catalysed by phosphoribosylglycinamide formyltransferase 2: NA29_18285.
4. 5'-Phosphoribosyl-N-formylglycinamide <=> 2-(Formamido)-N1-(5'-phosphoribosyl)acetamidine. ATP + 5'-Phosphoribosyl-N-formylglycinamide + L-Glutamine + H2O <=> ADP + Orthophosphate + 2-(Formamido)-N1-(5'-phosphoribosyl)acetamidine + L-Glutamate (R04463, EC 6.3.5.3). Catalysed by phosphoribosylformylglycinamidine synthase: NA29_14595.
5. 2-(Formamido)-N1-(5'-phosphoribosyl)acetamidine <=> Aminoimidazole ribotide. ATP + 2-(Formamido)-N1-(5'-phosphoribosyl)acetamidine <=> ADP + Orthophosphate + Aminoimidazole ribotide (R04208, EC 6.3.3.1). Catalysed by phosphoribosylformylglycinamidine cyclo-ligase: NA29_24375.
6. Aminoimidazole ribotide <=> 5-Carboxyamino-1-(5-phospho-D-ribosyl)imidazole. ATP + Aminoimidazole ribotide + HCO3- <=> ADP + Orthophosphate + 5-Carboxyamino-1-(5-phospho-D-ribosyl)imidazole (R07404, EC 6.3.4.18). Catalysed by 5-(carboxyamino)imidazole ribonucleotide synthase: NA29_09850.
7. 5-Carboxyamino-1-(5-phospho-D-ribosyl)imidazole <=> 1-(5-Phospho-D-ribosyl)-5-amino-4-imidazolecarboxylate (R07405, EC 5.4.99.18). Catalysed by 5-(carboxyamino)imidazole ribonucleotide mutase: NA29_09845.
8. 1-(5-Phospho-D-ribosyl)-5-amino-4-imidazolecarboxylate <=> 1-(5'-Phosphoribosyl)-5-amino-4-(N-succinocarboxamide)-imidazole. ATP + 1-(5-Phospho-D-ribosyl)-5-amino-4-imidazolecarboxylate + L-Aspartate <=> ADP + Orthophosphate + 1-(5'-Phosphoribosyl)-5-amino-4-(N-succinocarboxamide)-imidazole (R04591, EC 6.3.2.6). Catalysed by phosphoribosylaminoimidazole-succinocarboxamide synthase: NA29_09840.
9. 1-(5'-Phosphoribosyl)-5-amino-4-(N-succinocarboxamide)-imidazole <=> 1-(5'-Phosphoribosyl)-5-amino-4-imidazolecarboxamide. 1-(5'-Phosphoribosyl)-5-amino-4-(N-succinocarboxamide)-imidazole <=> Fumarate + 1-(5'-Phosphoribosyl)-5-amino-4-imidazolecarboxamide (R04559, EC 4.3.2.2). Catalysed by adenylosuccinate lyase: NA29_09070.
10. 1-(5'-Phosphoribosyl)-5-amino-4-imidazolecarboxamide <=> 1-(5'-Phosphoribosyl)-5-formamido-4-imidazolecarboxamide. 10-Formyltetrahydrofolate + 1-(5'-Phosphoribosyl)-5-amino-4-imidazolecarboxamide <=> Tetrahydrofolate + 1-(5'-Phosphoribosyl)-5-formamido-4-imidazolecarboxamide (R04560, EC 2.1.2.3). Catalysed by phosphoribosylaminoimidazolecarboxamide formyltransferase / IMP cyclohydrolase: NA29_00940.
11. 1-(5'-Phosphoribosyl)-5-formamido-4-imidazolecarboxamide <=> IMP. IMP + H2O <=> 1-(5'-Phosphoribosyl)-5-formamido-4-imidazolecarboxamide (R01127, EC 3.5.4.10). Catalysed by phosphoribosylaminoimidazolecarboxamide formyltransferase / IMP cyclohydrolase: NA29_00940.

Valine/isoleucine biosynthesis, pyruvate => valine / 2-oxobutanoate => isoleucine (module M00019, complete in this genome):
1. Pyruvate <=> (S)-2-Acetolactate. (S)-2-Acetolactate + CO2 <=> 2 Pyruvate (R00226, EC 2.2.1.6). Catalysed by acetolactate synthase I/II/III large subunit: NA29_13290, NA29_14765, NA29_22335; acetolactate synthase I/III small subunit: NA29_13295.
2. (S)-2-Acetolactate <=> 3-Hydroxy-3-methyl-2-oxobutanoic acid (R05071, EC 1.1.1.86). Catalysed by ketol-acid reductoisomerase: NA29_13300.
3. 3-Hydroxy-3-methyl-2-oxobutanoic acid => (R)-2,3-Dihydroxy-3-methylbutanoate. (R)-2,3-Dihydroxy-3-methylbutanoate + NADP+ <=> 3-Hydroxy-3-methyl-2-oxobutanoic acid + NADPH + H+ (R04440, EC 1.1.1.86). Catalysed by ketol-acid reductoisomerase: NA29_13300.
Alternative to steps 2-3: (S)-2-Acetolactate => (R)-2,3-Dihydroxy-3-methylbutanoate. (R)-2,3-Dihydroxy-3-methylbutanoate + NADP+ <=> (S)-2-Acetolactate + NADPH + H+ (R04439, EC 1.1.1.86). Catalysed by ketol-acid reductoisomerase: NA29_13300.
4. (R)-2,3-Dihydroxy-3-methylbutanoate <=> 3-Methyl-2-oxobutanoic acid. (R)-2,3-Dihydroxy-3-methylbutanoate <=> 3-Methyl-2-oxobutanoic acid + H2O (R04441, EC 4.2.1.9). Catalysed by dihydroxy-acid dehydratase: NA29_12330, NA29_22040, NA29_22045.
5. 3-Methyl-2-oxobutanoic acid <=> L-Valine. L-Valine + 2-Oxoglutarate <=> 3-Methyl-2-oxobutanoic acid + L-Glutamate (R01214, EC 2.6.1.42). Catalysed by branched-chain amino acid aminotransferase: NA29_07485.
6. New starting compound: 2-Oxobutanoate <=> (S)-2-Aceto-2-hydroxybutanoate. Pyruvate + 2-Oxobutanoate <=> (S)-2-Aceto-2-hydroxybutanoate + CO2 (R08648, EC 2.2.1.6). Catalysed by acetolactate synthase I/II/III large subunit: NA29_13290, NA29_14765, NA29_22335; acetolactate synthase I/III small subunit: NA29_13295.
7. (S)-2-Aceto-2-hydroxybutanoate <=> (R)-3-Hydroxy-3-methyl-2-oxopentanoate (R05069, EC 1.1.1.86). Catalysed by ketol-acid reductoisomerase: NA29_13300.
8. (R)-3-Hydroxy-3-methyl-2-oxopentanoate => (R)-2,3-Dihydroxy-3-methylpentanoate. (R)-2,3-Dihydroxy-3-methylpentanoate + NADP+ <=> (R)-3-Hydroxy-3-methyl-2-oxopentanoate + NADPH + H+ (R05068, EC 1.1.1.86). Catalysed by ketol-acid reductoisomerase: NA29_13300.
9. (R)-2,3-Dihydroxy-3-methylpentanoate <=> (S)-3-Methyl-2-oxopentanoic acid. (R)-2,3-Dihydroxy-3-methylpentanoate <=> (S)-3-Methyl-2-oxopentanoic acid + H2O (R05070, EC 4.2.1.9). Catalysed by dihydroxy-acid dehydratase: NA29_12330, NA29_22040, NA29_22045.
10. (S)-3-Methyl-2-oxopentanoic acid <=> L-Isoleucine. L-Isoleucine + 2-Oxoglutarate <=> (S)-3-Methyl-2-oxopentanoic acid + L-Glutamate (R02199, EC 2.6.1.42). Catalysed by branched-chain amino acid aminotransferase: NA29_07485.

Lysine biosynthesis, succinyl-DAP pathway, aspartate => lysine (module M00016, complete in this genome):
1. L-Aspartate <=> 4-Phospho-L-aspartate. ATP + L-Aspartate <=> ADP + 4-Phospho-L-aspartate (R00480, EC 2.7.2.4). Catalysed by aspartate kinase: NA29_18775.
2. 4-Phospho-L-aspartate <=> L-Aspartate 4-semialdehyde. L-Aspartate 4-semialdehyde + Orthophosphate + NADP+ <=> 4-Phospho-L-aspartate + NADPH + H+ (R02291, EC 1.2.1.11). Catalysed by aspartate-semialdehyde dehydrogenase: NA29_18950.
3. L-Aspartate 4-semialdehyde <=> (2S,4S)-4-Hydroxy-2,3,4,5-tetrahydrodipicolinate. L-Aspartate 4-semialdehyde + Pyruvate <=> (2S,4S)-4-Hydroxy-2,3,4,5-tetrahydrodipicolinate + H2O (R10147, EC 4.3.3.7). Catalysed by 4-hydroxy-tetrahydrodipicolinate synthase: NA29_15515.
4. (2S,4S)-4-Hydroxy-2,3,4,5-tetrahydrodipicolinate <=> 2,3,4,5-Tetrahydrodipicolinate. 2,3,4,5-Tetrahydrodipicolinate + NAD+ + H2O <=> (2S,4S)-4-Hydroxy-2,3,4,5-tetrahydrodipicolinate + NADH + H+ (R04198, EC 1.17.1.8). Catalysed by 4-hydroxy-tetrahydrodipicolinate reductase: NA29_00995. Alternatively: 2,3,4,5-Tetrahydrodipicolinate + NADP+ + H2O <=> (2S,4S)-4-Hydroxy-2,3,4,5-tetrahydrodipicolinate + NADPH + H+ (R04199, EC 1.17.1.8). Catalysed by 4-hydroxy-tetrahydrodipicolinate reductase: NA29_00995.
5. 2,3,4,5-Tetrahydrodipicolinate <=> N-Succinyl-2-L-amino-6-oxoheptanedioate. Succinyl-CoA + 2,3,4,5-Tetrahydrodipicolinate + H2O <=> CoA + N-Succinyl-2-L-amino-6-oxoheptanedioate (R04365, EC 2.3.1.117). Catalysed by 2,3,4,5-tetrahydropyridine-2,6-dicarboxylate N-succinyltransferase: NA29_17460.
6. N-Succinyl-2-L-amino-6-oxoheptanedioate <=> N-Succinyl-LL-2,6-diaminoheptanedioate. N-Succinyl-LL-2,6-diaminoheptanedioate + 2-Oxoglutarate <=> N-Succinyl-2-L-amino-6-oxoheptanedioate + L-Glutamate (R04475, EC 2.6.1.17). Catalysed by acetylornithine/N-succinyldiaminopimelate aminotransferase: NA29_23930; N-succinyldiaminopimelate aminotransferase: NA29_17455.
7. N-Succinyl-LL-2,6-diaminoheptanedioate <=> LL-2,6-Diaminoheptanedioate. N-Succinyl-LL-2,6-diaminoheptanedioate + H2O <=> Succinate + LL-2,6-Diaminoheptanedioate (R02734, EC 3.5.1.18). Catalysed by succinyl-diaminopimelate desuccinylase: NA29_17470.
8. LL-2,6-Diaminoheptanedioate <=> meso-2,6-Diaminoheptanedioate (R02735, EC 5.1.1.7). Catalysed by diaminopimelate epimerase: NA29_05375.
9. meso-2,6-Diaminoheptanedioate <=> L-Lysine. meso-2,6-Diaminoheptanedioate <=> L-Lysine + CO2 (R00451, EC 4.1.1.20). Catalysed by diaminopimelate decarboxylase: NA29_02590.

Cobalamin biosynthesis, cobyrinate a,c-diamide => cobalamin (module M00122, complete in this genome):
1. Cob(II)yrinate a,c diamide <=> Adenosyl cobyrinate a,c diamide. 2 ATP + 2 Cob(II)yrinate a,c diamide + [Reduced NADPH---hemoprotein reductase] <=> 2 Triphosphate + 2 Adenosyl cobyrinate a,c diamide + [Oxidized NADPH---hemoprotein reductase] (R12184, EC 2.5.1.17). Catalysed by cob(I)alamin adenosyltransferase: NA29_24520; cob(I)alamin adenosyltransferase: NA29_21820.
2. Adenosyl cobyrinate a,c diamide <=> Adenosyl cobyrinate hexaamide. Adenosyl cobyrinate a,c diamide + 4 L-Glutamine + 4 ATP + 4 H2O <=> Adenosyl cobyrinate hexaamide + 4 L-Glutamate + 4 Orthophosphate + 4 ADP (R05225, EC 6.3.5.10). Catalysed by adenosylcobyric acid synthase: NA29_21775.
